Two-component system - Saccharolobus solfataricus SARC-B
KEGG pathway ssol02020
Organism: Saccharolobus solfataricus SARC-B (Prokaryotes > Archaea > Thermoproteota > Saccharolobus)
Genes are placed on KEGG's reference pathway by orthology. The organism may not use every step.
Class: Environmental Information Processing > Signal transduction

## Genes
pstS (SULB_1513): phosphate ABC transporter substrate-binding protein PstS [K02040]
SULB_2247: CoA ester lyase [K01644; EC 4.1.3.34]
SULB_1230: CitG family protein [K05966; EC 2.4.2.52]
SULB_0666: NADP-dependent malic enzyme [K00027; EC 1.1.1.38]
SULB_2868: MFS transporter [K08177]
SULB_0238: glutamine synthetase [K01915; EC 6.3.1.2]
glnA (SULB_1385): type I glutamate--ammonia ligase [K01915; EC 6.3.1.2]
SULB_0181: acetyl-CoA C-acyltransferase [K00626; EC 2.3.1.9]
SULB_0431: thiolase domain-containing protein [K00626; EC 2.3.1.9]
SULB_0501: thiolase family protein [K00626; EC 2.3.1.9]
SULB_0670: thiolase domain-containing protein [K00626; EC 2.3.1.9]
SULB_1636: thiolase family protein [K00626; EC 2.3.1.9]
SULB_2803: thiolase domain-containing protein [K00626; EC 2.3.1.9]
SULB_2804: thiolase domain-containing protein [K00626; EC 2.3.1.9]
